De Novo Triacylglycerol Biosynthesis TG(21:0/19:0/i-17:0) (SMP0035443, PW036345)

Organism: Homo sapiens
Category: Metabolic

Description
A triglyceride (TG, triacylglycerol, TAG, or triacylglyceride) is an ester derived from glycerol and three fatty acids. Triglycerides are the main constituents of body fat in humans and other animals, as well as vegetable fat. They are also present in the blood to enable the bidirectional transference of adipose fat and blood glucose from the liver, and are a major component of human skin oils. (Wikipedia) De novo biosynthesis of triglycerides is also known as the phosphatidic acid pathway, and it is mainly associated with the liver and adipose tissue. All membrane-localized enzymes are coloured dark green in the image. First, dihydroxyacetone phosphate (or glycerone phosphate) from glycolysis is used by the cytosolic enzyme glycerol-3-phosphate dehydrogenase [NAD(+)] to synthesize sn-glycerol 3-phosphate. Second, the mitochondrial outer membrane enzyme glycerol-3-phosphate acyltransferase esterifies an acyl-group to the sn-1 position of sn-glycerol 3-phosphate to form 1-acyl-sn-glycerol 3-phosphate (lysophosphatidic acid or LPA). The next three steps are localized to the endoplasmic reticulum membrane. The enzyme 1-acyl-sn-glycerol-3-phosphate acyltransferase converts LPA into phosphatidic acid (1,2-diacyl-sn-glycerol 3-phosphate) by esterifying an acyl-group to the sn-2 position of the glycerol backbone. Next, magnesium-dependent phosphatidate phosphatase catalyzes the conversion of phosphatidic acid into diacylglycerol. Last, the enzyme diacylglycerol O-acyltransferase synthesizes triacylglycerol from diacylglycerol and a fatty acyl-CoA.

Steps
1. NADH + Dihydroxyacetone phosphate + Hydrogen Ion => NAD + Glycerol 3-phosphate; enzyme: Glycerol-3-phosphate dehydrogenase [NAD(+)], cytoplasmic (GPD1)
2. Heneicosanoyl-CoA + Glycerol 3-phosphate => Coenzyme A + LPA(21:0/0:0); enzyme: Glycerol-3-phosphate acyltransferase 1, mitochondrial (GPAM)
3. Nonadecanoyl-CoA + LPA(21:0/0:0) => Coenzyme A + PA(21:0/19:0); enzyme: 1-acyl-sn-glycerol-3-phosphate acyltransferase alpha (AGPAT1)
4. Water + PA(21:0/19:0) => DG(21:0/19:0/0:0) + Phosphate; enzyme: Phosphatidate phosphatase LPIN1 (LPIN1)
5. Isoheptadecanoyl-CoA + DG(21:0/19:0/0:0) => Coenzyme A + TG(21:0/19:0/i-17:0); enzyme: Diacylglycerol O-acyltransferase 1 (DGAT1)

Linked pathways
Glycolysis via Dihydroxyacetone phosphate

Proteins
Glycerol-3-phosphate acyltransferase 1, mitochondrial (GPAM, Q9HCL2); Glycerol-3-phosphate dehydrogenase [NAD(+)], cytoplasmic (GPD1, P21695); 1-acyl-sn-glycerol-3-phosphate acyltransferase alpha (AGPAT1, Q99943); Diacylglycerol O-acyltransferase 1 (DGAT1, O75907); Phosphatidate phosphatase LPIN1 (LPIN1, Q14693)

Metabolites
Coenzyme A; DG(21:0/19:0/0:0); Dihydroxyacetone phosphate; Glycerol 3-phosphate; Heneicosanoyl-CoA; Hydrogen Ion; Isoheptadecanoyl-CoA; LPA(21:0/0:0); NAD; NADH; Nonadecanoyl-CoA; PA(21:0/19:0); Phosphate; TG(21:0/19:0/i-17:0); Water

References
PMID 18238778, PMID 21873652, PMID 16214399, PMID 8944226, PMID 24549054, PMID 7772607, PMID 14702039, PMID 17974005